# Histidine metabolism - Klebsiella aerogenes EA1509E
KEGG pathway ear00340
Organism: Klebsiella aerogenes EA1509E (Prokaryotes > Bacteria > Enterobacteria > Klebsiella)
The steps and any description are KEGG's general ones. This genome's genes are matched to them by orthology.
Class: Metabolism > Amino acid metabolism

## Histidine biosynthesis, PRPP => histidine (module M00026, complete in this genome)
1) 5-Phospho-alpha-D-ribose 1-diphosphate <=> 1-(5-Phospho-D-ribosyl)-ATP. 1-(5-Phospho-D-ribosyl)-ATP + Diphosphate <=> ATP + 5-Phospho-alpha-D-ribose 1-diphosphate (R01071, EC 2.4.2.17). Catalysed by ATP phosphoribosyltransferase: CCG29201.
2) 1-(5-Phospho-D-ribosyl)-ATP => Phosphoribosyl-AMP. 1-(5-Phospho-D-ribosyl)-ATP + H2O <=> Phosphoribosyl-AMP + Diphosphate (R04035, EC 3.6.1.31). Catalysed by phosphoribosyl-AMP cyclohydrolase / phosphoribosyl-ATP pyrophosphohydrolase: CCG29194.
3) Phosphoribosyl-AMP => 5-(5-Phospho-D-ribosylaminoformimino)-1-(5-phosphoribosyl)-imidazole-4-carboxamide. Phosphoribosyl-AMP + H2O <=> 5-(5-Phospho-D-ribosylaminoformimino)-1-(5-phosphoribosyl)-imidazole-4-carboxamide (R04037, EC 3.5.4.19). Catalysed by phosphoribosyl-AMP cyclohydrolase / phosphoribosyl-ATP pyrophosphohydrolase: CCG29194.
4) 5-(5-Phospho-D-ribosylaminoformimino)-1-(5-phosphoribosyl)-imidazole-4-carboxamide <=> N-(5'-Phospho-D-1'-ribulosylformimino)-5-amino-1-(5''-phospho-D-ribosyl)-4-imidazolecarboxamide (R04640, EC 5.3.1.16). Catalysed by phosphoribosylformimino-5-aminoimidazole carboxamide ribotide isomerase: CCG29196.
5) N-(5'-Phospho-D-1'-ribulosylformimino)-5-amino-1-(5''-phospho-D-ribosyl)-4-imidazolecarboxamide => D-erythro-1-(Imidazol-4-yl)glycerol 3-phosphate. N-(5'-Phospho-D-1'-ribulosylformimino)-5-amino-1-(5''-phospho-D-ribosyl)-4-imidazolecarboxamide + L-Glutamine <=> D-erythro-1-(Imidazol-4-yl)glycerol 3-phosphate + 1-(5'-Phosphoribosyl)-5-amino-4-imidazolecarboxamide + L-Glutamate (R04558, EC 4.3.2.10). Catalysed by imidazole glycerol-phosphate synthase subunit HisF: CCG29195; imidazole glycerol-phosphate synthase subunit HisH: CCG29197.
6) D-erythro-1-(Imidazol-4-yl)glycerol 3-phosphate => 3-(Imidazol-4-yl)-2-oxopropyl phosphate. D-erythro-1-(Imidazol-4-yl)glycerol 3-phosphate <=> 3-(Imidazol-4-yl)-2-oxopropyl phosphate + H2O (R03457, EC 4.2.1.19). Catalysed by imidazoleglycerol-phosphate dehydratase / histidinol-phosphatase: CCG29198.
7) 3-(Imidazol-4-yl)-2-oxopropyl phosphate <=> L-Histidinol phosphate. L-Histidinol phosphate + 2-Oxoglutarate <=> 3-(Imidazol-4-yl)-2-oxopropyl phosphate + L-Glutamate (R03243, EC 2.6.1.9). Catalysed by histidinol-phosphate aminotransferase: CCG29199.
8) L-Histidinol phosphate => L-Histidinol. L-Histidinol phosphate + H2O <=> L-Histidinol + Orthophosphate (R03013, EC 3.1.3.15). Catalysed by imidazoleglycerol-phosphate dehydratase / histidinol-phosphatase: CCG29198.
9) L-Histidinol => L-Histidinal. L-Histidinol + NAD+ <=> L-Histidinal + NADH + H+ (R03012, EC 1.1.1.23). Catalysed by histidinol dehydrogenase: CCG29200.
10) L-Histidinal => L-Histidine. L-Histidinal + H2O + NAD+ <=> L-Histidine + NADH + H+ (R01163, EC 1.1.1.23). Catalysed by histidinol dehydrogenase: CCG29200.

## Histidine degradation, histidine => N-formiminoglutamate => glutamate (module M00045, complete in this genome)
1) L-Histidine => Urocanate. L-Histidine <=> Urocanate + Ammonia (R01168, EC 4.3.1.3). Catalysed by histidine ammonia-lyase: CCG31084.
2) Urocanate => 4-Imidazolone-5-propanoate. 4-Imidazolone-5-propanoate <=> Urocanate + H2O (R02914, EC 4.2.1.49). Catalysed by urocanate hydratase: CCG31085.
3) 4-Imidazolone-5-propanoate => N-Formimino-L-glutamate. 4-Imidazolone-5-propanoate + H2O <=> N-Formimino-L-glutamate (R02288, EC 3.5.2.7). Catalysed by imidazolonepropionase: CCG31088.
4) N-Formimino-L-glutamate => N-Formyl-L-glutamate. Reaction R02286. No gene is listed for this step.
5) N-Formyl-L-glutamate => L-Glutamate. Reaction R00525. No gene is listed for this step.
- Alternative to steps 4-5: N-Formimino-L-glutamate => L-Glutamate. N-Formimino-L-glutamate + H2O <=> L-Glutamate + Formamide (R02285, EC 3.5.3.8). Catalysed by formiminoglutamase: CCG31087.

## Further reactions
- L-Glutamate + L-Cysteine => gamma-L-Glutamyl-L-cysteine. ATP + L-Glutamate + L-Cysteine <=> ADP + Orthophosphate + gamma-L-Glutamyl-L-cysteine (R00894, EC 6.3.2.2). Catalysed by glutamate---cysteine ligase: CCG33699.
- L-Histidine => Histamine. L-Histidine <=> Histamine + CO2 (R01167, EC 4.1.1.22). Catalysed by histidine decarboxylase: CCG33472.

## Modules complete in this genome
- Histidine biosynthesis, PRPP => histidine (M00026)
- Histidine degradation, histidine => N-formiminoglutamate => glutamate (M00045)
